EMBL GEMs Vibrio cholerae O1 biovar El Tor str N16961: Methylglyoxal Metabolism
Organism: Vibrio cholerae O1 biovar El Tor str N16961
4 reactions and 7 genes.
The model file names no subsystems; reactions are grouped by the subsystem or pathway that their identifiers have in BiGG, VMH, KEGG or MetaCyc, so a group may be only a fragment of its pathway.

1. Methylglyoxal synthase (MGSA), EC 4.2.3.3
   Dihydroxyacetone phosphate → Methylglyoxal + Phosphate  (cytosol)
   Genes: NP_233098.1 (can also be spontaneous)

2. Aldose reductase (methylglyoxal) (ALR2), EC 1.1.1.-
   H+ + Methylglyoxal + NADPH → Acetol + NADP+  (cytosol)
   Genes: NP_230316.1 or NP_233245.1

3. Lactoylglutathione lyase (LGTHL), EC 4.4.1.5
   Reduced glutathione + Methylglyoxal → (R)-S-Lactoylglutathione  (cytosol)
   Genes: NP_230656.2 or NP_233275.1

4. Hydroxyacylglutathione hydrolase (GLYOX), EC 3.1.2.6
   H2O + (R)-S-Lactoylglutathione → Reduced glutathione + H+ + D-Lactate  (cytosol)
   Genes: NP_230915.1 or NP_231867.1

Genes: NP_230316.1, NP_233245.1, NP_230915.1, NP_231867.1, NP_230656.2, NP_233275.1, NP_233098.1